Pathway: Biosynthesis of secondary metabolites - Conchiformibius steedae (part 1 of 2)
KEGG pathway cste01110
Organism: Conchiformibius steedae (Prokaryotes > Bacteria > Betaproteobacteria > Conchiformibius)
Derived from the reference map by orthology, which does not show that the pathway is active here.
Only part of this genome's gene assignments is listed here.
Class: Pathway map

Valine/isoleucine biosynthesis, pyruvate => valine / 2-oxobutanoate => isoleucine (module M00019, complete in this genome):
Step 1: Pyruvate <=> (S)-2-Acetolactate. (S)-2-Acetolactate + CO2 <=> 2 Pyruvate (R00226, EC 2.2.1.6). Catalysed by acetolactate synthase I/II/III large subunit: ilvB (H3L98_06860); acetolactate synthase I/III small subunit: ilvN (H3L98_06855).
Step 2: (S)-2-Acetolactate <=> 3-Hydroxy-3-methyl-2-oxobutanoic acid (R05071, EC 1.1.1.86). Catalysed by ketol-acid reductoisomerase: ilvC (H3L98_06930).
Step 3: 3-Hydroxy-3-methyl-2-oxobutanoic acid <=> (R)-2,3-Dihydroxy-3-methylbutanoate. (R)-2,3-Dihydroxy-3-methylbutanoate + NADP+ <=> 3-Hydroxy-3-methyl-2-oxobutanoic acid + NADPH + H+ (R04440, EC 1.1.1.86). Catalysed by ketol-acid reductoisomerase: ilvC.
* Alternative to steps 2-3: (S)-2-Acetolactate => (R)-2,3-Dihydroxy-3-methylbutanoate. (R)-2,3-Dihydroxy-3-methylbutanoate + NADP+ <=> (S)-2-Acetolactate + NADPH + H+ (R04439, EC 1.1.1.86). Catalysed by ketol-acid reductoisomerase: ilvC.
Step 4: (R)-2,3-Dihydroxy-3-methylbutanoate <=> 3-Methyl-2-oxobutanoic acid. (R)-2,3-Dihydroxy-3-methylbutanoate <=> 3-Methyl-2-oxobutanoic acid + H2O (R04441, EC 4.2.1.9). Catalysed by dihydroxy-acid dehydratase: ilvD (H3L98_03095).
Step 5: 3-Methyl-2-oxobutanoic acid <=> L-Valine. L-Valine + 2-Oxoglutarate <=> 3-Methyl-2-oxobutanoic acid + L-Glutamate (R01214, EC 2.6.1.42). Catalysed by branched-chain amino acid aminotransferase: H3L98_09435.
Step 6: New starting compound: 2-Oxobutanoate <=> (S)-2-Aceto-2-hydroxybutanoate. Pyruvate + 2-Oxobutanoate <=> (S)-2-Aceto-2-hydroxybutanoate + CO2 (R08648, EC 2.2.1.6). Catalysed by acetolactate synthase I/II/III large subunit: ilvB; acetolactate synthase I/III small subunit: ilvN.
Step 7: (S)-2-Aceto-2-hydroxybutanoate <=> (R)-3-Hydroxy-3-methyl-2-oxopentanoate (R05069, EC 1.1.1.86). Catalysed by ketol-acid reductoisomerase: ilvC.
Step 8: (R)-3-Hydroxy-3-methyl-2-oxopentanoate <=> (R)-2,3-Dihydroxy-3-methylpentanoate. (R)-2,3-Dihydroxy-3-methylpentanoate + NADP+ <=> (R)-3-Hydroxy-3-methyl-2-oxopentanoate + NADPH + H+ (R05068, EC 1.1.1.86). Catalysed by ketol-acid reductoisomerase: ilvC.
Step 9: (R)-2,3-Dihydroxy-3-methylpentanoate <=> (S)-3-Methyl-2-oxopentanoic acid. (R)-2,3-Dihydroxy-3-methylpentanoate <=> (S)-3-Methyl-2-oxopentanoic acid + H2O (R05070, EC 4.2.1.9). Catalysed by dihydroxy-acid dehydratase: ilvD.
Step 10: (S)-3-Methyl-2-oxopentanoic acid <=> L-Isoleucine. L-Isoleucine + 2-Oxoglutarate <=> (S)-3-Methyl-2-oxopentanoic acid + L-Glutamate (R02199, EC 2.6.1.42). Catalysed by branched-chain amino acid aminotransferase: H3L98_09435.

Histidine biosynthesis, PRPP => histidine (module M00026, complete in this genome):
Step 1: 5-Phospho-alpha-D-ribose 1-diphosphate <=> 1-(5-Phospho-D-ribosyl)-ATP. 1-(5-Phospho-D-ribosyl)-ATP + Diphosphate <=> ATP + 5-Phospho-alpha-D-ribose 1-diphosphate (R01071, EC 2.4.2.17). Catalysed by ATP phosphoribosyltransferase: H3L98_03445.
Step 2: 1-(5-Phospho-D-ribosyl)-ATP <=> Phosphoribosyl-AMP. 1-(5-Phospho-D-ribosyl)-ATP + H2O <=> Phosphoribosyl-AMP + Diphosphate (R04035, EC 3.6.1.31). Catalysed by phosphoribosyl-ATP pyrophosphohydrolase: H3L98_03970.
Step 3: Phosphoribosyl-AMP <=> 5-(5-Phospho-D-ribosylaminoformimino)-1-(5-phosphoribosyl)-imidazole-4-carboxamide. Phosphoribosyl-AMP + H2O <=> 5-(5-Phospho-D-ribosylaminoformimino)-1-(5-phosphoribosyl)-imidazole-4-carboxamide (R04037, EC 3.5.4.19). Catalysed by phosphoribosyl-AMP cyclohydrolase: hisI (H3L98_03965).
Step 4: 5-(5-Phospho-D-ribosylaminoformimino)-1-(5-phosphoribosyl)-imidazole-4-carboxamide <=> N-(5'-Phospho-D-1'-ribulosylformimino)-5-amino-1-(5''-phospho-D-ribosyl)-4-imidazolecarboxamide (R04640, EC 5.3.1.16). Catalysed by phosphoribosylformimino-5-aminoimidazole carboxamide ribotide isomerase: hisA (H3L98_00675).
Step 5: N-(5'-Phospho-D-1'-ribulosylformimino)-5-amino-1-(5''-phospho-D-ribosyl)-4-imidazolecarboxamide <=> D-erythro-1-(Imidazol-4-yl)glycerol 3-phosphate. N-(5'-Phospho-D-1'-ribulosylformimino)-5-amino-1-(5''-phospho-D-ribosyl)-4-imidazolecarboxamide + L-Glutamine <=> D-erythro-1-(Imidazol-4-yl)glycerol 3-phosphate + 1-(5'-Phosphoribosyl)-5-amino-4-imidazolecarboxamide + L-Glutamate (R04558, EC 4.3.2.10). Catalysed by imidazole glycerol-phosphate synthase subunit HisF: hisF (H3L98_00665); imidazole glycerol-phosphate synthase subunit HisH: hisH (H3L98_00680).
Step 6: D-erythro-1-(Imidazol-4-yl)glycerol 3-phosphate <=> 3-(Imidazol-4-yl)-2-oxopropyl phosphate. D-erythro-1-(Imidazol-4-yl)glycerol 3-phosphate <=> 3-(Imidazol-4-yl)-2-oxopropyl phosphate + H2O (R03457, EC 4.2.1.19). Catalysed by imidazoleglycerol-phosphate dehydratase: hisB (H3L98_05250).
Step 7: 3-(Imidazol-4-yl)-2-oxopropyl phosphate <=> L-Histidinol phosphate. L-Histidinol phosphate + 2-Oxoglutarate <=> 3-(Imidazol-4-yl)-2-oxopropyl phosphate + L-Glutamate (R03243, EC 2.6.1.9). Catalysed by histidinol-phosphate aminotransferase: H3L98_05240.
Step 8: L-Histidinol phosphate <=> L-Histidinol. L-Histidinol phosphate + H2O <=> L-Histidinol + Orthophosphate (R03013, EC 3.1.3.15). Catalysed by histidinol-phosphatase: H3L98_02655.
Step 9: L-Histidinol <=> L-Histidinal. L-Histidinol + NAD+ <=> L-Histidinal + NADH + H+ (R03012, EC 1.1.1.23). Catalysed by histidinol dehydrogenase: hisD (H3L98_03105).
Step 10: L-Histidinal <=> L-Histidine. L-Histidinal + H2O + NAD+ <=> L-Histidine + NADH + H+ (R01163, EC 1.1.1.23). Catalysed by histidinol dehydrogenase: hisD.

Heme biosynthesis, plants and bacteria, glutamate => heme (module M00121, complete in this genome):
Step 1: L-Glutamate <=> L-Glutamyl-tRNA(Glu). tRNA(Glu) + L-Glutamate + ATP <=> L-Glutamyl-tRNA(Glu) + Diphosphate + AMP (R05578, EC 6.1.1.17). Catalysed by glutamyl-tRNA synthetase: H3L98_07495.
Step 2: L-Glutamyl-tRNA(Glu) <=> (S)-4-Amino-5-oxopentanoate. L-Glutamyl-tRNA(Glu) + NADPH + H+ <=> (S)-4-Amino-5-oxopentanoate + tRNA(Glu) + NADP+ (R04109, EC 1.2.1.70). Catalysed by glutamyl-tRNA reductase: H3L98_01290.
Step 3: (S)-4-Amino-5-oxopentanoate <=> 5-Aminolevulinate. 5-Aminolevulinate <=> (S)-4-Amino-5-oxopentanoate (R02272, EC 5.4.3.8). Catalysed by glutamate-1-semialdehyde 2,1-aminomutase: hemL (H3L98_02270).
Step 4: 5-Aminolevulinate <=> Porphobilinogen. 2 5-Aminolevulinate <=> Porphobilinogen + 2 H2O (R00036, EC 4.2.1.24). Catalysed by porphobilinogen synthase: hemB (H3L98_00845).
Step 5: Porphobilinogen <=> Hydroxymethylbilane. 4 Porphobilinogen + H2O <=> Hydroxymethylbilane + 4 Ammonia (R00084, EC 2.5.1.61). Catalysed by hydroxymethylbilane synthase: hemC (H3L98_05260).
Step 6: Hydroxymethylbilane <=> Uroporphyrinogen III. Hydroxymethylbilane <=> Uroporphyrinogen III + H2O (R03165, EC 4.2.1.75). Catalysed by uroporphyrinogen-III synthase: H3L98_07215.
Step 7: Uroporphyrinogen III <=> Coproporphyrinogen III. Uroporphyrinogen III <=> Coproporphyrinogen III + 4 CO2 (R03197, EC 4.1.1.37). Catalysed by uroporphyrinogen decarboxylase: H3L98_05980.
Step 8: Coproporphyrinogen III <=> Protoporphyrinogen IX. Coproporphyrinogen III + 2 S-Adenosyl-L-methionine <=> Protoporphyrinogen IX + 2 CO2 + 2 L-Methionine + 2 5'-Deoxyadenosine (R06895, EC 1.3.98.3). Catalysed by oxygen-independent coproporphyrinogen III oxidase: hemN (H3L98_08100).
Step 9: Protoporphyrinogen IX => Protoporphyrin. Reaction R03222 or R09489 or R12605.
Step 10: Protoporphyrin <=> Heme. Protoporphyrin + Fe2+ <=> Heme + 2 H+ (R00310, EC 4.98.1.1). Catalysed by protoporphyrin/coproporphyrin ferrochelatase: H3L98_06615.

Shikimate pathway, phosphoenolpyruvate + erythrose-4P => chorismate (module M00022, complete in this genome):
Step 1: Phosphoenolpyruvate + D-Erythrose 4-phosphate <=> 2-Dehydro-3-deoxy-D-arabino-heptonate 7-phosphate. Phosphoenolpyruvate + D-Erythrose 4-phosphate + H2O <=> 2-Dehydro-3-deoxy-D-arabino-heptonate 7-phosphate + Orthophosphate (R01826, EC 2.5.1.54). Catalysed by 3-deoxy-7-phosphoheptulonate synthase: aroG (H3L98_02465); 3-deoxy-7-phosphoheptulonate synthase: H3L98_07765.
Step 2: 2-Dehydro-3-deoxy-D-arabino-heptonate 7-phosphate <=> 3-Dehydroquinate. 2-Dehydro-3-deoxy-D-arabino-heptonate 7-phosphate <=> 3-Dehydroquinate + Orthophosphate (R03083, EC 4.2.3.4). Catalysed by 3-dehydroquinate synthase: aroB (H3L98_05550).
Step 3: 3-Dehydroquinate <=> 3-Dehydroshikimate. 3-Dehydroquinate <=> 3-Dehydroshikimate + H2O (R03084, EC 4.2.1.10). Catalysed by 3-dehydroquinate dehydratase II: aroQ (H3L98_06100).
Step 4: 3-Dehydroshikimate <=> Shikimate. Shikimate + NADP+ <=> 3-Dehydroshikimate + NADPH + H+ (R02413, EC 1.1.1.25). Catalysed by shikimate dehydrogenase: aroE (H3L98_05235).
Step 5: Shikimate <=> Shikimate 3-phosphate. ATP + Shikimate <=> ADP + Shikimate 3-phosphate (R02412, EC 2.7.1.71). Catalysed by shikimate kinase: H3L98_05545.
Step 6: Shikimate 3-phosphate <=> 5-O-(1-Carboxyvinyl)-3-phosphoshikimate. Phosphoenolpyruvate + Shikimate 3-phosphate <=> Orthophosphate + 5-O-(1-Carboxyvinyl)-3-phosphoshikimate (R03460, EC 2.5.1.19). Catalysed by 3-phosphoshikimate 1-carboxyvinyltransferase: aroA (H3L98_07005).
Step 7: 5-O-(1-Carboxyvinyl)-3-phosphoshikimate <=> Chorismate. 5-O-(1-Carboxyvinyl)-3-phosphoshikimate <=> Chorismate + Orthophosphate (R01714, EC 4.2.3.5). Catalysed by chorismate synthase: aroC (H3L98_01020).

Tryptophan biosynthesis, chorismate => tryptophan (module M00023, complete in this genome):
Step 1: Chorismate <=> Anthranilate. Chorismate + Ammonia <=> Anthranilate + Pyruvate + H2O (R00985, EC 4.1.3.27). Catalysed by anthranilate synthase component I: H3L98_07230; anthranilate synthase component II: H3L98_03330. Alternatively: Chorismate + L-Glutamine <=> Anthranilate + Pyruvate + L-Glutamate (R00986, EC 4.1.3.27). Catalysed by anthranilate synthase component I: H3L98_07230; anthranilate synthase component II: H3L98_03330.
Step 2: Anthranilate <=> N-(5-Phospho-D-ribosyl)anthranilate. N-(5-Phospho-D-ribosyl)anthranilate + Diphosphate <=> Anthranilate + 5-Phospho-alpha-D-ribose 1-diphosphate (R01073, EC 2.4.2.18). Catalysed by anthranilate phosphoribosyltransferase: trpD (H3L98_08425).
Step 3: N-(5-Phospho-D-ribosyl)anthranilate <=> 1-(2-Carboxyphenylamino)-1-deoxy-D-ribulose 5-phosphate (R03509, EC 5.3.1.24). Catalysed by phosphoribosylanthranilate isomerase: H3L98_06460.
Step 4: 1-(2-Carboxyphenylamino)-1-deoxy-D-ribulose 5-phosphate <=> Indoleglycerol phosphate. 1-(2-Carboxyphenylamino)-1-deoxy-D-ribulose 5-phosphate <=> Indoleglycerol phosphate + CO2 + H2O (R03508, EC 4.1.1.48). Catalysed by indole-3-glycerol phosphate synthase: trpC (H3L98_09710).
Step 5: Indoleglycerol phosphate <=> L-Tryptophan. L-Serine + Indoleglycerol phosphate <=> L-Tryptophan + D-Glyceraldehyde 3-phosphate + H2O (R02722, EC 4.2.1.20). Catalysed by tryptophan synthase alpha chain: H3L98_10585; tryptophan synthase beta chain: trpB (H3L98_06935).

Glyoxylate cycle (module M00012, complete in this genome):
Step 1: Acetyl-CoA + Oxaloacetate <=> Citrate. Citrate + CoA <=> Acetyl-CoA + H2O + Oxaloacetate (R00351, EC 2.3.3.1, 2.3.3.5). Catalysed by citrate synthase: gltA (H3L98_08200); 2-methylcitrate synthase: prpC (H3L98_07420).
Step 2: Citrate <=> cis-Aconitate. Citrate <=> cis-Aconitate + H2O (R01325, EC 4.2.1.3). Catalysed by aconitate hydratase 2 / 2-methylisocitrate dehydratase: acnB (H3L98_07725).
Step 3: cis-Aconitate <=> Isocitrate. Isocitrate <=> cis-Aconitate + H2O (R01900, EC 4.2.1.3). Catalysed by aconitate hydratase 2 / 2-methylisocitrate dehydratase: acnB.
Step 4: Isocitrate <=> Glyoxylate. Isocitrate <=> Succinate + Glyoxylate (R00479, EC 4.1.3.1). Catalysed by isocitrate/methylisocitrate lyase: H3L98_08845.
Step 5: Acetyl-CoA + Glyoxylate <=> (S)-Malate. (S)-Malate + CoA <=> Acetyl-CoA + H2O + Glyoxylate (R00472, EC 2.3.3.9). Catalysed by malate synthase: H3L98_08850.
Step 6: (S)-Malate <=> Oxaloacetate. (S)-Malate + NAD+ <=> Oxaloacetate + NADH + H+ (R00342, EC 1.1.1.37). Catalysed by malate dehydrogenase: H3L98_07085.

Threonine biosynthesis, aspartate => homoserine => threonine (module M00018, complete in this genome):
Step 1: L-Aspartate <=> 4-Phospho-L-aspartate. ATP + L-Aspartate <=> ADP + 4-Phospho-L-aspartate (R00480, EC 2.7.2.4). Catalysed by aspartate kinase: H3L98_07985.
Step 2: 4-Phospho-L-aspartate <=> L-Aspartate 4-semialdehyde. L-Aspartate 4-semialdehyde + Orthophosphate + NADP+ <=> 4-Phospho-L-aspartate + NADPH + H+ (R02291, EC 1.2.1.11). Catalysed by aspartate-semialdehyde dehydrogenase: asd (H3L98_03530).
Step 3: L-Aspartate 4-semialdehyde <=> L-Homoserine. L-Homoserine + NAD+ <=> L-Aspartate 4-semialdehyde + NADH + H+ (R01773, EC 1.1.1.3). Catalysed by homoserine dehydrogenase: H3L98_08175. Alternatively: L-Homoserine + NADP+ <=> L-Aspartate 4-semialdehyde + NADPH + H+ (R01775, EC 1.1.1.3). Catalysed by homoserine dehydrogenase: H3L98_08175.
Step 4: L-Homoserine <=> O-Phospho-L-homoserine. ATP + L-Homoserine <=> ADP + O-Phospho-L-homoserine (R01771, EC 2.7.1.39). Catalysed by homoserine kinase type II: thrB (H3L98_07375).
Step 5: O-Phospho-L-homoserine <=> L-Threonine. O-Phospho-L-homoserine + H2O <=> L-Threonine + Orthophosphate (R01466, EC 4.2.3.1). Catalysed by threonine synthase: H3L98_06185.

Leucine biosynthesis, 2-oxoisovalerate => 2-oxoisocaproate (module M00432, complete in this genome):
Step 1: 3-Methyl-2-oxobutanoic acid + Acetyl-CoA <=> alpha-Isopropylmalate. alpha-Isopropylmalate + CoA <=> Acetyl-CoA + 3-Methyl-2-oxobutanoic acid + H2O (R01213, EC 2.3.3.13). Catalysed by 2-isopropylmalate synthase: H3L98_09060.
Step 2: alpha-Isopropylmalate <=> (2R,3S)-3-Isopropylmalate. alpha-Isopropylmalate <=> 2-Isopropylmaleate + H2O (R03968, EC 4.2.1.33). Catalysed by 3-isopropylmalate/(R)-2-methylmalate dehydratase large subunit: leuC (H3L98_04830); 3-isopropylmalate/(R)-2-methylmalate dehydratase small subunit: leuD (H3L98_04850). Then: (2R,3S)-3-Isopropylmalate <=> 2-Isopropylmaleate + H2O (R04001, EC 4.2.1.33). Catalysed by 3-isopropylmalate/(R)-2-methylmalate dehydratase large subunit: leuC; 3-isopropylmalate/(R)-2-methylmalate dehydratase small subunit: leuD.
Step 3: (2R,3S)-3-Isopropylmalate => 4-Methyl-2-oxopentanoate. (2R,3S)-3-Isopropylmalate + NAD+ <=> (2S)-2-Isopropyl-3-oxosuccinate + NADH + H+ (R04426, EC 1.1.1.85). Catalysed by 3-isopropylmalate dehydrogenase: leuB (H3L98_04520). Then: 4-Methyl-2-oxopentanoate + CO2 <=> (2S)-2-Isopropyl-3-oxosuccinate (R01652). Non-enzymatic.

dTDP-L-Rha biosynthesis, Glc-1P => dTDP-L-Rha (module M00793, complete in this genome):
Step 1: D-Glucose 1-phosphate <=> dTDP-glucose. dTTP + D-Glucose 1-phosphate <=> Diphosphate + dTDP-glucose (R02328, EC 2.7.7.24). Catalysed by glucose-1-phosphate thymidylyltransferase: rfbA (H3L98_08520).
Step 2: dTDP-glucose <=> dTDP-4-oxo-6-deoxy-D-glucose. dTDP-glucose <=> dTDP-4-oxo-6-deoxy-D-glucose + H2O (R06513, EC 4.2.1.46). Catalysed by dTDP-glucose 4,6-dehydratase: rfbB (H3L98_09160).
Step 3: dTDP-4-oxo-6-deoxy-D-glucose <=> dTDP-4-dehydro-beta-L-rhamnose (R06514, EC 5.1.3.13). Catalysed by dTDP-4-dehydrorhamnose 3,5-epimerase: rfbC (H3L98_08530).
Step 4: dTDP-4-dehydro-beta-L-rhamnose <=> dTDP-L-rhamnose. dTDP-L-rhamnose + NADP+ <=> dTDP-4-dehydro-beta-L-rhamnose + NADPH + H+ (R02777, EC 1.1.1.133). Catalysed by dTDP-4-dehydrorhamnose reductase: rfbD (H3L98_08525).

Cysteine biosynthesis, serine => cysteine (module M00021, complete in this genome):
Step 1: L-Serine <=> O-Acetyl-L-serine. L-Serine + Acetyl-CoA <=> O-Acetyl-L-serine + CoA (R00586, EC 2.3.1.30). Catalysed by serine O-acetyltransferase: cysE (H3L98_05935).
Step 2: O-Acetyl-L-serine + Hydrogen sulfide <=> L-Cysteine. O-Acetyl-L-serine + Hydrogen sulfide <=> L-Cysteine + Acetate (R00897, EC 2.5.1.47). Catalysed by cysteine synthase: cysK (H3L98_07240).

Riboflavin biosynthesis, plants and bacteria, GTP => riboflavin/FMN/FAD (module M00125, partly present):
Step 1: GTP <=> 2,5-Diamino-6-(5-phospho-D-ribosylamino)pyrimidin-4(3H)-one. GTP + 4 H2O <=> Formate + 2,5-Diamino-6-(5-phospho-D-ribosylamino)pyrimidin-4(3H)-one + 2 Orthophosphate (R00425, EC 3.5.4.25). Catalysed by GTP cyclohydrolase II: ribA (H3L98_03425); 3,4-dihydroxy 2-butanone 4-phosphate synthase / GTP cyclohydrolase II: ribB (H3L98_08065).
Step 2: 2,5-Diamino-6-(5-phospho-D-ribosylamino)pyrimidin-4(3H)-one <=> 5-Amino-6-(5'-phosphoribosylamino)uracil. 2,5-Diamino-6-(5-phospho-D-ribosylamino)pyrimidin-4(3H)-one + H2O <=> 5-Amino-6-(5'-phosphoribosylamino)uracil + Ammonia (R03459, EC 3.5.4.26). Catalysed by diaminohydroxyphosphoribosylaminopyrimidine deaminase / 5-amino-6-(5-phosphoribosylamino)uracil reductase: ribD (H3L98_06210).
Step 3: 5-Amino-6-(5'-phosphoribosylamino)uracil <=> 5-Amino-6-(5'-phospho-D-ribitylamino)uracil. 5-Amino-6-(5'-phospho-D-ribitylamino)uracil + NADP+ <=> 5-Amino-6-(5'-phosphoribosylamino)uracil + NADPH + H+ (R03458, EC 1.1.1.193). Catalysed by diaminohydroxyphosphoribosylaminopyrimidine deaminase / 5-amino-6-(5-phosphoribosylamino)uracil reductase: ribD.
Step 4: 5-Amino-6-(5'-phospho-D-ribitylamino)uracil <=> 5-Amino-6-(1-D-ribitylamino)uracil. Reaction R07280.
Step 5: New starting compound: D-Ribulose 5-phosphate <=> L-3,4-Dihydroxybutan-2-one 4-phosphate. D-Ribulose 5-phosphate <=> L-3,4-Dihydroxybutan-2-one 4-phosphate + Formate (R07281, EC 4.1.99.12). Catalysed by 3,4-dihydroxy 2-butanone 4-phosphate synthase / GTP cyclohydrolase II: ribB.
Step 6: 5-Amino-6-(1-D-ribitylamino)uracil + L-3,4-Dihydroxybutan-2-one 4-phosphate <=> 6,7-Dimethyl-8-(D-ribityl)lumazine. 5-Amino-6-(1-D-ribitylamino)uracil + L-3,4-Dihydroxybutan-2-one 4-phosphate <=> 6,7-Dimethyl-8-(D-ribityl)lumazine + 2 H2O + Orthophosphate (R04457, EC 2.5.1.78). Catalysed by 6,7-dimethyl-8-ribityllumazine synthase: H3L98_10135.
Step 7: 6,7-Dimethyl-8-(D-ribityl)lumazine <=> Riboflavin. 2 6,7-Dimethyl-8-(D-ribityl)lumazine <=> Riboflavin + 5-Amino-6-(1-D-ribitylamino)uracil (R00066, EC 2.5.1.9). Catalysed by riboflavin synthase: H3L98_04045.
Step 8: Riboflavin <=> FMN. ATP + Riboflavin <=> ADP + FMN (R00549, EC 2.7.1.26). Catalysed by riboflavin kinase / FMN adenylyltransferase: ribF (H3L98_00860).
Step 9: FMN <=> FAD. ATP + FMN <=> Diphosphate + FAD (R00161, EC 2.7.7.2). Catalysed by riboflavin kinase / FMN adenylyltransferase: ribF.

C5 isoprenoid biosynthesis, non-mevalonate pathway (module M00096, partly present):
Step 1: D-Glyceraldehyde 3-phosphate + Pyruvate <=> 1-Deoxy-D-xylulose 5-phosphate. Pyruvate + D-Glyceraldehyde 3-phosphate <=> 1-Deoxy-D-xylulose 5-phosphate + CO2 (R05636, EC 2.2.1.7). Catalysed by 1-deoxy-D-xylulose-5-phosphate synthase: dxs (H3L98_10535).
Step 2: 1-Deoxy-D-xylulose 5-phosphate <=> 2-C-Methyl-D-erythritol 4-phosphate. 2-C-Methyl-D-erythritol 4-phosphate + NADP+ <=> 1-Deoxy-D-xylulose 5-phosphate + NADPH + H+ (R05688, EC 1.1.1.267). Catalysed by 1-deoxy-D-xylulose-5-phosphate reductoisomerase: H3L98_02955.
Step 3: 2-C-Methyl-D-erythritol 4-phosphate <=> 4-(Cytidine 5'-diphospho)-2-C-methyl-D-erythritol. 2-C-Methyl-D-erythritol 4-phosphate + CTP <=> 4-(Cytidine 5'-diphospho)-2-C-methyl-D-erythritol + Diphosphate (R05633, EC 2.7.7.60). Catalysed by 2-C-methyl-D-erythritol 4-phosphate cytidylyltransferase: H3L98_03310.
Step 4: 4-(Cytidine 5'-diphospho)-2-C-methyl-D-erythritol <=> 2-Phospho-4-(cytidine 5'-diphospho)-2-C-methyl-D-erythritol. 4-(Cytidine 5'-diphospho)-2-C-methyl-D-erythritol + ATP <=> 2-Phospho-4-(cytidine 5'-diphospho)-2-C-methyl-D-erythritol + ADP (R05634, EC 2.7.1.148). Catalysed by 4-diphosphocytidyl-2-C-methyl-D-erythritol kinase: ispE (H3L98_04755).
Step 5: 2-Phospho-4-(cytidine 5'-diphospho)-2-C-methyl-D-erythritol <=> 2-C-Methyl-D-erythritol 2,4-cyclodiphosphate. 2-Phospho-4-(cytidine 5'-diphospho)-2-C-methyl-D-erythritol <=> 2-C-Methyl-D-erythritol 2,4-cyclodiphosphate + CMP (R05637, EC 4.6.1.12). Catalysed by 2-C-methyl-D-erythritol 2,4-cyclodiphosphate synthase: H3L98_03355.
Step 6: 2-C-Methyl-D-erythritol 2,4-cyclodiphosphate <=> 1-Hydroxy-2-methyl-2-butenyl 4-diphosphate. 2-C-Methyl-D-erythritol 2,4-cyclodiphosphate + 2 Reduced ferredoxin <=> 1-Hydroxy-2-methyl-2-butenyl 4-diphosphate + H2O + 2 Oxidized ferredoxin (R08689, EC 1.17.7.1). Catalysed by (E)-4-hydroxy-3-methylbut-2-enyl-diphosphate synthase: ispG (H3L98_08155). Alternatively: 1-Hydroxy-2-methyl-2-butenyl 4-diphosphate + H2O + Oxidized flavodoxin <=> 2-C-Methyl-D-erythritol 2,4-cyclodiphosphate + Reduced flavodoxin (R10859, EC 1.17.7.3). Catalysed by (E)-4-hydroxy-3-methylbut-2-enyl-diphosphate synthase: ispG.
Step 7: 1-Hydroxy-2-methyl-2-butenyl 4-diphosphate <=> Isopentenyl diphosphate. 1-Hydroxy-2-methyl-2-butenyl 4-diphosphate + 2 Reduced ferredoxin + 2 H+ <=> Isopentenyl diphosphate + 2 Oxidized ferredoxin + H2O (R05884, EC 1.17.7.4). Catalysed by 4-hydroxy-3-methylbut-2-en-1-yl diphosphate reductase: ispH (H3L98_01600).
Step 8: Isopentenyl diphosphate <=> Dimethylallyl diphosphate. Reaction R01123.

Lysine biosynthesis, DAP aminotransferase pathway, aspartate => lysine (module M00527, partly present):
Step 1: L-Aspartate <=> 4-Phospho-L-aspartate. Reaction R00480 (H3L98_07985), as in step 1 of module M00018.
Step 2: 4-Phospho-L-aspartate <=> L-Aspartate 4-semialdehyde. Reaction R02291 (asd), as in step 2 of module M00018.
Step 3: L-Aspartate 4-semialdehyde <=> (2S,4S)-4-Hydroxy-2,3,4,5-tetrahydrodipicolinate. L-Aspartate 4-semialdehyde + Pyruvate <=> (2S,4S)-4-Hydroxy-2,3,4,5-tetrahydrodipicolinate + H2O (R10147, EC 4.3.3.7). Catalysed by 4-hydroxy-tetrahydrodipicolinate synthase: H3L98_07475.
Step 4: (2S,4S)-4-Hydroxy-2,3,4,5-tetrahydrodipicolinate <=> 2,3,4,5-Tetrahydrodipicolinate. 2,3,4,5-Tetrahydrodipicolinate + NAD+ + H2O <=> (2S,4S)-4-Hydroxy-2,3,4,5-tetrahydrodipicolinate + NADH + H+ (R04198, EC 1.17.1.8). Catalysed by 4-hydroxy-tetrahydrodipicolinate reductase: dapB (H3L98_02590). Alternatively: 2,3,4,5-Tetrahydrodipicolinate + NADP+ + H2O <=> (2S,4S)-4-Hydroxy-2,3,4,5-tetrahydrodipicolinate + NADPH + H+ (R04199, EC 1.17.1.8). Catalysed by 4-hydroxy-tetrahydrodipicolinate reductase: dapB.
Step 5: 2,3,4,5-Tetrahydrodipicolinate <=> LL-2,6-Diaminoheptanedioate. Reaction R07613.
Step 6: LL-2,6-Diaminoheptanedioate <=> meso-2,6-Diaminoheptanedioate (R02735, EC 5.1.1.7). Catalysed by diaminopimelate epimerase: dapF (H3L98_09335).
Step 7: meso-2,6-Diaminoheptanedioate <=> L-Lysine. meso-2,6-Diaminoheptanedioate <=> L-Lysine + CO2 (R00451, EC 4.1.1.20). Catalysed by diaminopimelate decarboxylase: lysA (H3L98_05740).

Ubiquinone biosynthesis, prokaryotes, chorismate (+ polyprenyl-PP) => ubiquinol (module M00117, partly present):
Step 1: Chorismate <=> 4-Hydroxybenzoate. 4-Hydroxybenzoate + Pyruvate <=> Chorismate (R01302, EC 4.1.3.40). Catalysed by chorismate lyase: H3L98_07865.
Step 2: 4-Hydroxybenzoate + all-trans-Polyprenyl diphosphate <=> 4-Hydroxy-3-polyprenylbenzoate. all-trans-Polyprenyl diphosphate + 4-Hydroxybenzoate <=> 4-Hydroxy-3-polyprenylbenzoate + Diphosphate (R05000, EC 2.5.1.39). Catalysed by 4-hydroxybenzoate polyprenyltransferase: ubiA (H3L98_06095).
Step 3: 4-Hydroxy-3-polyprenylbenzoate <=> 2-Polyprenylphenol. 2-Polyprenylphenol + CO2 <=> 4-Hydroxy-3-polyprenylbenzoate (R04985, EC 4.1.1.98). Catalysed by 4-hydroxy-3-polyprenylbenzoate decarboxylase: ubiD (H3L98_10070); flavin prenyltransferase: H3L98_05625.
Step 4: 2-Polyprenylphenol <=> 2-Polyprenyl-6-hydroxyphenol. Reaction R08768.
Step 5: 2-Polyprenyl-6-hydroxyphenol <=> 2-Polyprenyl-6-methoxyphenol. 2-Polyprenyl-6-hydroxyphenol + S-Adenosyl-L-methionine <=> 2-Polyprenyl-6-methoxyphenol + S-Adenosyl-L-homocysteine (R08769, EC 2.1.1.222). Catalysed by 2-polyprenyl-6-hydroxyphenyl methylase / 3-demethylubiquinone-9 3-methyltransferase: ubiG (H3L98_03040).
Step 6: 2-Polyprenyl-6-methoxyphenol <=> 2-Methoxy-6-all-trans-polyprenyl-1,4-benzoquinol. Reaction R12658.
Step 7: 2-Methoxy-6-all-trans-polyprenyl-1,4-benzoquinol <=> 5-Methoxy-2-methyl-3-(all-trans-polyprenyl)benzene-1,4-diol. S-Adenosyl-L-methionine + 2-Methoxy-6-all-trans-polyprenyl-1,4-benzoquinol <=> S-Adenosyl-L-homocysteine + 5-Methoxy-2-methyl-3-(all-trans-polyprenyl)benzene-1,4-diol (R09737, EC 2.1.1.201). Catalysed by demethylmenaquinone methyltransferase / 2-methoxy-6-polyprenyl-1,4-benzoquinol methylase: ubiE (H3L98_03385).
Step 8: 5-Methoxy-2-methyl-3-(all-trans-polyprenyl)benzene-1,4-diol <=> 3-Demethylubiquinol. Reaction R12067.
Step 9: 3-Demethylubiquinol <=> Ubiquinol. S-Adenosyl-L-methionine + 3-Demethylubiquinol <=> S-Adenosyl-L-homocysteine + Ubiquinol (R12657, EC 2.1.1.64). Catalysed by 2-polyprenyl-6-hydroxyphenyl methylase / 3-demethylubiquinone-9 3-methyltransferase: ubiG.

Ornithine-ammonia cycle (module M00978, partly present):
Step 1: Ammonia <=> L-Glutamine. ATP + L-Glutamate + Ammonia <=> ADP + Orthophosphate + L-Glutamine (R00253, EC 6.3.1.2). Catalysed by glutamine synthetase: glnA (H3L98_04210).
Step 2: L-Glutamine <=> Carbamoyl phosphate. 2 ATP + L-Glutamine + HCO3- + H2O <=> 2 ADP + Orthophosphate + L-Glutamate + Carbamoyl phosphate (R00575, EC 6.3.5.5). Catalysed by carbamoyl-phosphate synthase large subunit: carB (H3L98_08370); carbamoyl-phosphate synthase small subunit: carA (H3L98_08395).
Step 3: Carbamoyl phosphate <=> L-Citrulline. Carbamoyl phosphate + L-Ornithine <=> Orthophosphate + L-Citrulline (R01398, EC 2.1.3.3). Catalysed by ornithine carbamoyltransferase: H3L98_04440.
Step 4: L-Citrulline <=> N-(L-Arginino)succinate. ATP + L-Citrulline + L-Aspartate <=> AMP + Diphosphate + N-(L-Arginino)succinate (R01954, EC 6.3.4.5). Catalysed by argininosuccinate synthase: argG (H3L98_07265).
Step 5: N-(L-Arginino)succinate <=> L-Arginine. N-(L-Arginino)succinate <=> Fumarate + L-Arginine (R01086, EC 4.3.2.1). Catalysed by argininosuccinate lyase: argH (H3L98_09275).
Step 6: L-Arginine <=> CO2 + Ammonia. Reaction R13308.

Pantothenate biosynthesis, valine/L-aspartate => pantothenate (module M00119, partly present):
Step 1: L-Valine <=> 3-Methyl-2-oxobutanoic acid. Reaction R01214 (H3L98_09435), as in step 5 of module M00019.
Step 2: 3-Methyl-2-oxobutanoic acid <=> 2-Dehydropantoate. 5,10-Methylenetetrahydrofolate + 3-Methyl-2-oxobutanoic acid + H2O <=> Tetrahydrofolate + 2-Dehydropantoate (R01226, EC 2.1.2.11). Catalysed by 3-methyl-2-oxobutanoate hydroxymethyltransferase: panB (H3L98_05180).
Step 3: 2-Dehydropantoate <=> (R)-Pantoate. Reaction R02472.
Step 4: New starting compound: L-Aspartate <=> beta-Alanine. L-Aspartate <=> beta-Alanine + CO2 (R00489, EC 4.1.1.11). Catalysed by aspartate 1-decarboxylase: H3L98_07235.
Step 5: (R)-Pantoate + beta-Alanine <=> Pantothenate. ATP + (R)-Pantoate + beta-Alanine <=> AMP + Diphosphate + Pantothenate (R02473, EC 6.3.2.1). Catalysed by pantoate--beta-alanine ligase: H3L98_06175.

C10-C20 isoprenoid biosynthesis, bacteria (module M00364, partly present):
Step 1: Dimethylallyl diphosphate + Isopentenyl diphosphate <=> Geranyl diphosphate. Dimethylallyl diphosphate + Isopentenyl diphosphate <=> Diphosphate + Geranyl diphosphate (R01658, EC 2.5.1.1). Catalysed by farnesyl diphosphate synthase: H3L98_03125.
Step 2: Geranyl diphosphate + Isopentenyl diphosphate <=> trans,trans-Farnesyl diphosphate. Geranyl diphosphate + Isopentenyl diphosphate <=> Diphosphate + trans,trans-Farnesyl diphosphate (R02003, EC 2.5.1.10). Catalysed by farnesyl diphosphate synthase: H3L98_03125.
Step 3: trans,trans-Farnesyl diphosphate + Isopentenyl diphosphate <=> Geranylgeranyl diphosphate. Reaction R02061.

Further reactions:
* Geranylgeranyl diphosphate <=> Prephytoene diphosphate. 2 Geranylgeranyl diphosphate <=> Diphosphate + Prephytoene diphosphate (R02065, EC 2.5.1.32). Catalysed by 15-cis-phytoene synthase: hpnD (H3L98_08450).
* Prephytoene diphosphate <=> 15-cis-Phytoene. Prephytoene diphosphate <=> Diphosphate + 15-cis-Phytoene (R04218, EC 2.5.1.32). Catalysed by 15-cis-phytoene synthase: hpnD.
* trans-Anhydromevalonate 5-phosphate <=> Isopentenyl phosphate. trans-Anhydromevalonate 5-phosphate <=> Isopentenyl phosphate + CO2 (R12895, EC 4.1.1.126). Catalysed by flavin prenyltransferase: H3L98_05625.
* 2-Phosphoglycolate <=> Glycolate. 2-Phosphoglycolate + H2O <=> Glycolate + Orthophosphate (R01334, EC 3.1.3.18). Catalysed by phosphoglycolate phosphatase: H3L98_07245.
* Hydrogen peroxide <=> Oxygen. 2 Hydrogen peroxide <=> Oxygen + 2 H2O (R00009, EC 1.11.1.6). Catalysed by catalase: H3L98_03055.
* Glycine <=> L-Serine. 5,10-Methylenetetrahydrofolate + Glycine + H2O <=> Tetrahydrofolate + L-Serine (R00945, EC 2.1.2.1). Catalysed by glycine hydroxymethyltransferase: H3L98_02530.
* Hydroxypyruvate <=> D-Glycerate. D-Glycerate + NAD+ <=> Hydroxypyruvate + NADH + H+ (R01388, EC 1.1.1.29). Catalysed by glycerate dehydrogenase: H3L98_10115.
* Glycine <=> Ammonia. Glycine + Tetrahydrofolate + NAD+ <=> 5,10-Methylenetetrahydrofolate + Ammonia + CO2 + NADH + H+ (R01221, EC 1.4.1.27). Catalysed by glycine cleavage system P protein (glycine dehydrogenase): gcvP (H3L98_02690); dihydrolipoyl dehydrogenase: lpdA (H3L98_00865), lpdA (H3L98_07540), H3L98_10075; glycine cleavage system T protein (aminomethyltransferase): gcvT (H3L98_02155); glycine cleavage system H protein: gcvH (H3L98_02975).
